Pathway: Metabolic pathways - Tunturiibacter empetritectus (part 4 of 4)
KEGG pathway temp01100
Organism: Tunturiibacter empetritectus (Prokaryotes > Bacteria > Acidobacteriota > Tunturiibacter)
Derived from the reference map by orthology, which does not show that the pathway is active here.
Only part of this genome's gene assignments is listed here.

Further reactions:
  D-Fructose 6-phosphate <=> D-Fructose 1,6-bisphosphate. Diphosphate + D-Fructose 6-phosphate <=> Orthophosphate + D-Fructose 1,6-bisphosphate (R00764, EC 2.7.1.90). Catalysed by ATP-dependent phosphofructokinase / diphosphate-dependent phosphofructokinase: RBB75_16650.
  GTP <=> GMP. GTP + H2O <=> GMP + Diphosphate (R00426, EC 3.6.1.9). Catalysed by nucleoside triphosphate diphosphatase: mazG.
  GDP <=> GTP. GTP + Pyruvate <=> GDP + Phosphoenolpyruvate (R00430, EC 2.7.1.40). Catalysed by pyruvate kinase: pyk.
  Guanine <=> GMP. GMP + Diphosphate <=> Guanine + 5-Phospho-alpha-D-ribose 1-diphosphate (R01229, EC 2.4.2.8). Catalysed by hypoxanthine phosphoribosyltransferase: hpt (RBB75_18295).
  Xanthine <=> Xanthosine 5'-phosphate. Xanthosine 5'-phosphate + Diphosphate <=> Xanthine + 5-Phospho-alpha-D-ribose 1-diphosphate (R02142, EC 2.4.2.8). Catalysed by hypoxanthine phosphoribosyltransferase: hpt.
  Xanthosine <=> Xanthine. Xanthosine + Orthophosphate <=> Xanthine + alpha-D-Ribose 1-phosphate (R02297, EC 2.4.2.1). Catalysed by purine-nucleoside phosphorylase: RBB75_16360.
  dGTP <=> Deoxyguanosine. dGTP + H2O <=> Deoxyguanosine + Triphosphate (R01856, EC 3.1.5.1). Catalysed by dGTPase: dgt (RBB75_16185).
  Deoxyguanosine <=> Guanine. Deoxyguanosine + Orthophosphate <=> Guanine + 2-Deoxy-D-ribose 1-phosphate (R01969, EC 2.4.2.1). Catalysed by purine-nucleoside phosphorylase: RBB75_16360.
  Tetrahydrofolate <=> Folinic acid. Folinic acid + L-Glutamate <=> Tetrahydrofolate + N-Formyl-L-glutamate (R03189, EC 2.1.2.5). Catalysed by glutamate formiminotransferase / 5-formyltetrahydrofolate cyclo-ligase: ftcD.
  Folinic acid <=> 5,10-Methenyltetrahydrofolate. ATP + Folinic acid + H+ <=> ADP + Orthophosphate + 5,10-Methenyltetrahydrofolate (R02301, EC 6.3.3.2). Catalysed by glutamate formiminotransferase / 5-formyltetrahydrofolate cyclo-ligase: ftcD.
  Tetrahydrofolate <=> 10-Formyltetrahydrofolate. L-Methionyl-tRNA + 10-Formyltetrahydrofolate <=> Tetrahydrofolate + N-Formylmethionyl-tRNA (R03940, EC 2.1.2.9). Catalysed by methionyl-tRNA formyltransferase: fmt (RBB75_02320).
  Tetrahydrofolate <=> 5,10-Methenyltetrahydrofolate. 5'-Phosphoribosylglycinamide + 5,10-Methenyltetrahydrofolate + H2O <=> 5'-Phosphoribosyl-N-formylglycinamide + Tetrahydrofolate (R04326, EC 2.1.2.2). Catalysed by phosphoribosylglycinamide formyltransferase 1: purN.
  Thiosulfate <=> Sulfite. Thiosulfate + Cyanide ion <=> Sulfite + Thiocyanate (R01931, EC 2.8.1.1). Catalysed by thiosulfate/3-mercaptopyruvate sulfurtransferase: sseA.
  Adenylyl sulfate <=> P1,P4-Bis(5'-adenosyl)tetraphosphate. Adenylyl sulfate + ATP <=> Sulfate + P1,P4-Bis(5'-adenosyl)tetraphosphate (R01618, EC 2.7.7.53). Catalysed by ATP adenylyltransferase: RBB75_06545.
  Adenosine <=> Adenine. Adenosine + Orthophosphate <=> Adenine + alpha-D-Ribose 1-phosphate (R01561, EC 2.4.2.1). Catalysed by purine-nucleoside phosphorylase: RBB75_16360; purine-nucleoside/S-methyl-5'-thioadenosine phosphorylase / adenosine deaminase: pgeF.
  P1,P4-Bis(5'-adenosyl)tetraphosphate <=> ADP. ADP + ATP <=> Orthophosphate + P1,P4-Bis(5'-adenosyl)tetraphosphate (R00126, EC 2.7.7.53). Catalysed by ATP adenylyltransferase: RBB75_06545.
  ATP <=> AMP. ATP + H2O <=> AMP + Diphosphate (R00087, EC 3.6.1.9). Catalysed by nucleoside triphosphate diphosphatase: mazG.
  dATP <=> dADP. dATP + Pyruvate <=> dADP + Phosphoenolpyruvate (R01138, EC 2.7.1.40). Catalysed by pyruvate kinase: pyk.
  dADP <=> dAMP. ATP + dAMP <=> ADP + dADP (R01547, EC 2.7.4.3). Catalysed by adenylate kinase: RBB75_12290.
  Deoxyadenosine <=> Adenine. Deoxyadenosine + Orthophosphate <=> Adenine + 2-Deoxy-D-ribose 1-phosphate (R02557, EC 2.4.2.1). Catalysed by purine-nucleoside phosphorylase: RBB75_16360.
  Hypoxanthine <=> Deoxyinosine. Deoxyinosine + Orthophosphate <=> Hypoxanthine + 2-Deoxy-D-ribose 1-phosphate (R02748, EC 2.4.2.1). Catalysed by purine-nucleoside phosphorylase: RBB75_16360.
  IMP <=> Hypoxanthine. IMP + Diphosphate <=> Hypoxanthine + 5-Phospho-alpha-D-ribose 1-diphosphate (R01132, EC 2.4.2.8). Catalysed by hypoxanthine phosphoribosyltransferase: hpt.
  Dimethylallyl diphosphate <=> tRNA containing 6-isopentenyladenosine. Dimethylallyl diphosphate + tRNA adenine <=> Diphosphate + tRNA containing 6-isopentenyladenosine (R01122, EC 2.5.1.75). Catalysed by tRNA dimethylallyltransferase: miaA (RBB75_05645).
  alpha-D-Glucose <=> D-Fructose (R00878, EC 5.3.1.5). Catalysed by xylose isomerase: xylA (RBB75_00490).
  D-Fructose <=> D-Fructose 6-phosphate. ATP + D-Fructose <=> ADP + D-Fructose 6-phosphate (R00760, EC 2.7.1.4). Catalysed by fructokinase: mak (RBB75_02705).
  beta-D-Glucose <=> beta-D-Glucose 6-phosphate. ATP + beta-D-Glucose <=> ADP + beta-D-Glucose 6-phosphate (R01600, EC 2.7.1.2). Catalysed by glucokinase: glk; glucokinase: RBB75_06595.
  alpha-D-Glucose <=> Dextrin. Dextrin + H2O <=> D-Glucose + Dextrin (R01791, EC 3.2.1.10). Catalysed by oligo-1,6-glucosidase: RBB75_03375.
  CTP <=> CMP. CTP + H2O <=> CMP + Diphosphate (R00515, EC 3.6.1.9). Catalysed by nucleoside triphosphate diphosphatase: mazG.
  Cytidine <=> Uridine. Cytidine + H2O <=> Uridine + Ammonia (R01878, EC 3.5.4.5). Catalysed by cytidine deaminase: cdd (RBB75_16405).
  CDP <=> CMP. ATP + CMP <=> ADP + CDP (R00512, EC 2.7.4.25). Catalysed by CMP/dCMP kinase: cmk (RBB75_14085).
  dCTP <=> dUTP. dCTP + H2O <=> dUTP + Ammonia (R02325, EC 3.5.4.13). Catalysed by dCTP deaminase: dcd (RBB75_02855).
  dUDP <=> dUMP. ATP + dUMP <=> ADP + dUDP (R02098, EC 2.7.4.9). Catalysed by dTMP kinase: tmk.
  L-Serine <=> 5,10-Methylenetetrahydromethanopterin. L-Serine + 5,6,7,8-Tetrahydromethanopterin <=> 5,10-Methylenetetrahydromethanopterin + Glycine + H2O (R09099, EC 2.1.2.1). Catalysed by glycine hydroxymethyltransferase: glyA.
  Chitin <=> N-Acetyl-D-glucosamine. Chitin + H2O <=> N-Acetyl-D-glucosamine + Chitin (R01206, EC 3.2.1.14). Catalysed by chitinase: RBB75_01500.
  Chitin <=> Chitobiose. Chitin + H2O <=> Chitobiose + Chitin (R02334, EC 3.2.1.14). Catalysed by chitinase: RBB75_01500.
  Uroporphyrinogen I <=> Coproporphyrinogen I. Uroporphyrinogen I <=> Coproporphyrinogen I + 4 CO2 (R04972, EC 4.1.1.37). Catalysed by uroporphyrinogen decarboxylase: hemE.
  Protoporphyrin <=> Magnesium protoporphyrin. ATP + Protoporphyrin + Magnesium cation + H2O <=> ADP + Orthophosphate + Magnesium protoporphyrin + 2 H+ (R03877, EC 6.6.1.1). Catalysed by magnesium chelatase subunit D: RBB75_12035.
  Heme <=> Heme O. Heme + H2O + trans,trans-Farnesyl diphosphate <=> Heme O + Diphosphate (R07411, EC 2.5.1.141). Catalysed by heme o synthase: cyoE (RBB75_15525).
  Hydroxyproline <=> L-1-Pyrroline-3-hydroxy-5-carboxylate. Hydroxyproline + NAD+ <=> L-1-Pyrroline-3-hydroxy-5-carboxylate + NADH + H+ (R03291, EC 1.5.1.2). Catalysed by pyrroline-5-carboxylate reductase: proC.
  Hydroxyproline <=> L-1-Pyrroline-3-hydroxy-5-carboxylate. Hydroxyproline + NADP+ <=> L-1-Pyrroline-3-hydroxy-5-carboxylate + NADPH + H+ (R03293, EC 1.5.1.2). Catalysed by pyrroline-5-carboxylate reductase: proC.
  alpha-D-Ribose 1-phosphate <=> D-Ribose 5-phosphate (R01057, EC 5.4.2.2). Catalysed by phosphoglucomutase: pgm.
  UMP <=> UTP. UTP + H2O <=> UMP + Diphosphate (R00662, EC 3.6.1.9). Catalysed by nucleoside triphosphate diphosphatase: mazG.
  UMP <=> Uracil. UMP + Diphosphate <=> Uracil + 5-Phospho-alpha-D-ribose 1-diphosphate (R00966, EC 2.4.2.9). Catalysed by pyrimidine operon attenuation protein / uracil phosphoribosyltransferase: pyrR (RBB75_05685).
  Thiamin diphosphate <=> Thiamin triphosphate. Thiamin diphosphate + ADP <=> Thiamin triphosphate + AMP (R11319, EC 2.7.4.3). Catalysed by adenylate kinase: RBB75_12290.
  2-Polyprenyl-6-methoxy-1,4-benzoquinone <=> 2-Polyprenyl-3-methyl-6-methoxy-1,4-benzoquinone. 2-Polyprenyl-6-methoxy-1,4-benzoquinone + S-Adenosyl-L-methionine <=> 2-Polyprenyl-3-methyl-6-methoxy-1,4-benzoquinone + S-Adenosyl-L-homocysteine (R08774). Catalysed by demethylmenaquinone methyltransferase / 2-methoxy-6-polyprenyl-1,4-benzoquinol methylase: ubiE.
  meso-2,6-Diaminoheptanedioate <=> UDP-N-acetylmuramoyl-L-alanyl-gamma-D-glutamyl-meso-2,6-diaminopimelate. ATP + UDP-N-acetylmuramoyl-L-alanyl-D-glutamate + meso-2,6-Diaminoheptanedioate <=> ADP + Orthophosphate + UDP-N-acetylmuramoyl-L-alanyl-gamma-D-glutamyl-meso-2,6-diaminopimelate (R02788, EC 6.3.2.13). Catalysed by UDP-N-acetylmuramoyl-L-alanyl-D-glutamate--2,6-diaminopimelate ligase: RBB75_02045.
  UDP-N-acetylmuramoyl-L-alanyl-gamma-D-glutamyl-meso-2,6-diaminopimelate <=> UDP-N-acetylmuramoyl-L-alanyl-D-glutamyl-6-carboxy-L-lysyl-D-alanyl-D-alanine. ATP + UDP-N-acetylmuramoyl-L-alanyl-gamma-D-glutamyl-meso-2,6-diaminopimelate + D-Alanyl-D-alanine <=> ADP + Orthophosphate + UDP-N-acetylmuramoyl-L-alanyl-D-glutamyl-6-carboxy-L-lysyl-D-alanyl-D-alanine (R04617, EC 6.3.2.10). Catalysed by UDP-N-acetylmuramoyl-tripeptide--D-alanyl-D-alanine ligase: murF (RBB75_02040).
  UDP-N-acetylmuramoyl-L-alanyl-D-glutamyl-6-carboxy-L-lysyl-D-alanyl-D-alanine <=> Undecaprenyl-diphospho-N-acetylmuramoyl-L-alanyl-D-glutamyl-meso-2,6-diaminopimeloyl-D-alanyl-D-alanine. UDP-N-acetylmuramoyl-L-alanyl-D-glutamyl-6-carboxy-L-lysyl-D-alanyl-D-alanine + di-trans,poly-cis-Undecaprenyl phosphate <=> UMP + Undecaprenyl-diphospho-N-acetylmuramoyl-L-alanyl-D-glutamyl-meso-2,6-diaminopimeloyl-D-alanyl-D-alanine (R05630, EC 2.7.8.13). Catalysed by phospho-N-acetylmuramoyl-pentapeptide-transferase: mraY (RBB75_02030).
  Undecaprenyl-diphospho-N-acetylmuramoyl-L-alanyl-D-glutamyl-meso-2,6-diaminopimeloyl-D-alanyl-D-alanine <=> Undecaprenyl-diphospho-N-acetylmuramoyl-(N-acetylglucosamine)-L-alanyl-D-glutamyl-meso-2,6-diaminopimeloyl-D-alanyl-D-alanine. Undecaprenyl-diphospho-N-acetylmuramoyl-L-alanyl-D-glutamyl-meso-2,6-diaminopimeloyl-D-alanyl-D-alanine + UDP-N-acetyl-alpha-D-glucosamine <=> Undecaprenyl-diphospho-N-acetylmuramoyl-(N-acetylglucosamine)-L-alanyl-D-glutamyl-meso-2,6-diaminopimeloyl-D-alanyl-D-alanine + UDP (R05032, EC 2.4.1.227). Catalysed by UDP-N-acetylglucosamine--N-acetylmuramyl-(pentapeptide) pyrophosphoryl-undecaprenol N-acetylglucosamine transferase: murG (RBB75_02015).
  UDP-glucose <=> D-Glucose 1-phosphate. UDP-glucose + H2O <=> UMP + D-Glucose 1-phosphate (R00287, EC 3.6.1.9). Catalysed by nucleoside triphosphate diphosphatase: mazG.
  Sucrose <=> D-Glucose + D-Fructose. Sucrose + H2O <=> D-Fructose + D-Glucose (R00801, EC 3.2.1.10, 3.2.1.20). Catalysed by oligo-1,6-glucosidase: RBB75_03375; alpha-glucosidase: RBB75_04015.
  UDP-glucose <=> Cellulose. UDP-glucose + Cellulose <=> UDP + Cellulose (R02889, EC 2.4.1.12). Catalysed by cellulose synthase (UDP-forming): bcsA (RBB75_17080).
  Cellobiose <=> D-Glucose. Cellobiose + H2O <=> 2 D-Glucose (R00306, EC 3.2.1.21). Catalysed by beta-glucosidase: RBB75_00915, RBB75_04550; beta-glucosidase: RBB75_00815, RBB75_04400.
  Cellodextrin <=> Cellobiose. Cellodextrin + (n-2) H2O <=> (n-2) D-Glucose + Cellobiose (R02887, EC 3.2.1.21). Catalysed by beta-glucosidase: RBB75_00915, RBB75_04550; beta-glucosidase: RBB75_00815, RBB75_04400.
  beta-D-Glucoside <=> D-Glucose. beta-D-Glucoside + H2O <=> D-Glucose + ROH (R03527, EC 3.2.1.21). Catalysed by beta-glucosidase: RBB75_00915, RBB75_04550; beta-glucosidase: RBB75_00815, RBB75_04400.
  3-Dehydro-L-gulonate <=> (4R,5S)-4,5,6-Trihydroxy-2,3-dioxohexanoate. 3-Dehydro-L-gulonate + NAD+ <=> (4R,5S)-4,5,6-Trihydroxy-2,3-dioxohexanoate + NADH + H+ (R02637, EC 1.1.1.130). Catalysed by 3-dehydro-L-gulonate 2-dehydrogenase: yiaK (RBB75_16235).
  3-Dehydro-L-gulonate <=> (4R,5S)-4,5,6-Trihydroxy-2,3-dioxohexanoate. 3-Dehydro-L-gulonate + NADP+ <=> (4R,5S)-4,5,6-Trihydroxy-2,3-dioxohexanoate + NADPH + H+ (R02639, EC 1.1.1.130). Catalysed by 3-dehydro-L-gulonate 2-dehydrogenase: yiaK.
  L-Arabinose <=> L-Ribulose (R01761, EC 5.3.1.4). Catalysed by L-arabinose isomerase: araA (RBB75_00225).
  Nicotinate D-ribonucleotide <=> Nicotinate. Nicotinate D-ribonucleotide + Diphosphate + ADP + Orthophosphate <=> Nicotinate + 5-Phospho-alpha-D-ribose 1-diphosphate + ATP + H2O + H+ (R01724, EC 6.3.4.21). Catalysed by nicotinate phosphoribosyltransferase: pncB (RBB75_16330).
  Nicotinate <=> Nicotinamide. Nicotinamide + H2O <=> Nicotinate + Ammonia (R01268, EC 3.5.1.19). Catalysed by nicotinamidase/pyrazinamidase: pncA (RBB75_14570).
  Nicotinate D-ribonucleotide <=> Deamino-NAD+. Deamino-NAD+ + H2O <=> AMP + Nicotinate D-ribonucleotide (R03004, EC 3.6.1.9). Catalysed by nucleoside triphosphate diphosphatase: mazG.
  Nicotinate D-ribonucleoside <=> Nicotinate. Nicotinate D-ribonucleoside + Orthophosphate <=> Nicotinate + alpha-D-Ribose 1-phosphate + H+ (R02295, EC 2.4.2.1). Catalysed by purine-nucleoside phosphorylase: RBB75_16360.
  NAD+ <=> NADP+. NADPH + NAD+ <=> NADP+ + NADH (R00112, EC 1.6.1.1). Catalysed by NAD(P) transhydrogenase: sthA (RBB75_06600).
  dGDP <=> dGTP. dGTP + Pyruvate <=> dGDP + Phosphoenolpyruvate (R01858, EC 2.7.1.40). Catalysed by pyruvate kinase: pyk.
  dGDP <=> dGMP. ATP + dGMP <=> ADP + dGDP (R02090, EC 2.7.4.8). Catalysed by guanylate kinase: gmk.
  dCDP <=> dCMP. ATP + dCMP <=> ADP + dCDP (R01665, EC 2.7.4.25). Catalysed by CMP/dCMP kinase: cmk.
  L-Alanine <=> Pyruvate. L-Alanine + NAD+ + H2O <=> Pyruvate + Ammonia + NADH + H+ (R00396, EC 1.4.1.1). Catalysed by alanine dehydrogenase: ald (RBB75_12755).
  L-Alanine <=> D-Alanine (R00401, EC 5.1.1.1). Catalysed by alanine racemase: alr (RBB75_07165).
  Formate <=> CO2. Formate + NAD+ <=> H+ + CO2 + NADH (R00519, EC 1.17.1.9). Catalysed by formate dehydrogenase major subunit: fdhF (RBB75_10565).
  Indole <=> L-Tryptophan. L-Serine + Indole <=> L-Tryptophan + H2O (R00674, EC 4.2.1.20). Catalysed by tryptophan synthase alpha chain: trpA.
  Pyridoxal phosphate <=> Pyridoxamine phosphate. Pyridoxamine phosphate + H2O + Oxygen <=> Pyridoxal phosphate + Ammonia + Hydrogen peroxide (R00277, EC 1.4.3.5). Catalysed by pyridoxamine 5'-phosphate oxidase: pdxH.
  O-Phospho-L-serine <=> L-Cysteine. O-Phospho-L-serine + Hydrogen sulfide <=> L-Cysteine + Orthophosphate (R07274, EC 2.5.1.47). Catalysed by cysteine synthase: cysK.
  dTTP <=> dTMP. dTTP + H2O <=> dTMP + Diphosphate (R11323, EC 3.6.1.9). Catalysed by nucleoside triphosphate diphosphatase: mazG.
  3-Oxopimeloyl-CoA <=> Glutaryl-CoA. 3-Oxopimeloyl-CoA + CoA <=> Glutaryl-CoA + Acetyl-CoA (R05586, EC 2.3.1.16). Catalysed by acetyl-CoA acyltransferase: RBB75_01350.
  (S)-Ureidoglycine <=> (S)-Ureidoglycolate. (S)-Ureidoglycine + H2O <=> (S)-Ureidoglycolate + Ammonia (R05554, EC 3.5.3.26). Catalysed by (S)-ureidoglycine aminohydrolase: allE (RBB75_13720).
  HCO3- <=> CO2. HCO3- + H+ <=> CO2 + H2O (R10092, EC 4.2.1.1). Catalysed by carbonic anhydrase: RBB75_17155, RBB75_17305.
  Starch <=> Dextrin. Starch <=> Dextrin + Maltose (R02112, EC 3.2.1.1). Catalysed by maltose alpha-D-glucosyltransferase / alpha-amylase: treS (RBB75_06835).
  Maltodextrin <=> Maltose. Maltodextrin + H2O <=> Maltose (R11262, EC 3.2.1.1). Catalysed by maltose alpha-D-glucosyltransferase / alpha-amylase: treS.
  Maltose <=> D-Glucose. Maltose + H2O <=> 2 D-Glucose (R00028, EC 3.2.1.20). Catalysed by alpha-glucosidase: RBB75_04015.
  Maltose <=> alpha,alpha-Trehalose (R01557, EC 5.4.99.16). Catalysed by maltose alpha-D-glucosyltransferase / alpha-amylase: treS.
  Maltose <=> D-Glucose. Amylose + n D-Glucose <=> n Maltose (R05196, EC 2.4.1.25). Catalysed by 4-alpha-glucanotransferase: malQ.
  Naringenin <=> Naringenin 7-O-beta-D-glucoside. Naringenin 7-O-beta-D-glucoside + H2O <=> Naringenin + beta-D-Glucose (R13081, EC 3.2.1.21). Catalysed by beta-glucosidase: RBB75_00915, RBB75_04550; beta-glucosidase: RBB75_00815, RBB75_04400.
  (S)-4-Hydroxymandelonitrile <=> Dhurrin. Dhurrin + H2O <=> (S)-4-Hydroxymandelonitrile + beta-D-Glucose (R10035, EC 3.2.1.21). Catalysed by beta-glucosidase: RBB75_00915, RBB75_04550; beta-glucosidase: RBB75_00815, RBB75_04400.
  Reduced FMN <=> Dimethylbenzimidazole. Reduced FMN + Oxygen <=> Dimethylbenzimidazole + D-Erythrose 4-phosphate + H2O (R09083, EC 1.13.11.79). Catalysed by 5,6-dimethylbenzimidazole synthase: bluB (RBB75_04660).
  Propanoate <=> Propanoyl-CoA. ATP + Propanoate + CoA <=> AMP + Diphosphate + Propanoyl-CoA (R00925, EC 6.2.1.1). Catalysed by acetyl-CoA synthetase: acs.
  D-Tagatose 6-phosphate <=> D-Tagatose 1,6-bisphosphate. D-Tagatose 6-phosphate + ATP <=> D-Tagatose 1,6-bisphosphate + ADP (R03236, EC 2.7.1.11). Catalysed by ATP-dependent phosphofructokinase / diphosphate-dependent phosphofructokinase: RBB75_16650.
  L-Glutamate 5-semialdehyde <=> L-Glutamate. L-Glutamate 5-semialdehyde + NAD+ + H2O <=> L-Glutamate + NADH + H+ (R00245, EC 1.2.1.88). Catalysed by 1-pyrroline-5-carboxylate dehydrogenase: pruA.
  D-Galactose <=> D-Tagatose (R13545, EC 5.3.1.4). Catalysed by L-arabinose isomerase: araA.
  Lactose <=> alpha-D-Glucose + D-Galactose. Lactose + H2O <=> alpha-D-Glucose + D-Galactose (R01678, EC 3.2.1.23). Catalysed by beta-galactosidase: RBB75_00370.
  sn-Glycerol 3-phosphate <=> Glycerol. ATP + Glycerol <=> ADP + sn-Glycerol 3-phosphate (R00847, EC 2.7.1.30). Catalysed by glycerol kinase: glpK (RBB75_01085).
  sn-Glycerol 3-phosphate <=> 1-Acyl-sn-glycerol 3-phosphate. Acyl phosphate + sn-Glycerol 3-phosphate <=> 1-Acyl-sn-glycerol 3-phosphate + Orthophosphate (R12241, EC 2.3.1.275). Catalysed by acyl phosphate:glycerol-3-phosphate acyltransferase: plsY (RBB75_00880).
  N-Acetyl-D-glucosamine 6-phosphate <=> D-Glucosamine 6-phosphate. N-Acetyl-D-glucosamine 6-phosphate + H2O <=> D-Glucosamine 6-phosphate + Acetate (R02059, EC 3.5.1.25). Catalysed by N-acetylglucosamine-6-phosphate deacetylase: nagA (RBB75_04325).
  N-Acetyl-D-glucosamine 6-phosphate <=> N-Acetylmuramic acid 6-phosphate. (R)-Lactate + N-Acetyl-D-glucosamine 6-phosphate <=> N-Acetylmuramic acid 6-phosphate + H2O (R08555, EC 4.2.1.126). Catalysed by N-acetylmuramic acid 6-phosphate etherase: murQ (RBB75_08475), murQ (RBB75_20100).
  Ethanolamine <=> Acetaldehyde. Ethanolamine <=> Acetaldehyde + Ammonia (R00749, EC 4.3.1.7). Catalysed by ethanolamine ammonia-lyase small subunit: eutC (RBB75_13250).
  CDP-diacylglycerol <=> Phosphatidylglycerophosphate. CDP-diacylglycerol + sn-Glycerol 3-phosphate <=> CMP + Phosphatidylglycerophosphate (R01801, EC 2.7.8.5). Catalysed by CDP-diacylglycerol---glycerol-3-phosphate 3-phosphatidyltransferase: pgsA (RBB75_12400).
  Phosphatidylglycerophosphate <=> Phosphatidylglycerol. Phosphatidylglycerophosphate + H2O <=> Phosphatidylglycerol + Orthophosphate (R02029, EC 3.1.3.27). Catalysed by phosphatidylglycerophosphatase A: RBB75_00855.
  D-Glucose 6-phosphate <=> D-Glucose. ATP + D-Glucose <=> ADP + D-Glucose 6-phosphate (R00299, EC 2.7.1.2). Catalysed by glucokinase: glk; glucokinase: RBB75_06595.
  D-Glucose 6-phosphate <=> D-Fructose 6-phosphate (R00771, EC 5.3.1.9). Catalysed by glucose-6-phosphate isomerase: pgi.
  Lactosylceramide <=> Glucosylceramide. Lactosylceramide + H2O <=> Glucosylceramide + D-Galactose (R03355, EC 3.2.1.23). Catalysed by beta-galactosidase: RBB75_00370.
  Glutathione <=> Cys-Gly. Glutathione + H2O <=> Cys-Gly + L-Glutamate (R00494, EC 3.4.19.13). Catalysed by gamma-glutamyltranspeptidase / glutathione hydrolase: ggt (RBB75_06810).
  Glutathione <=> (5-L-Glutamyl)-L-amino acid. Glutathione + L-Amino acid <=> Cys-Gly + (5-L-Glutamyl)-L-amino acid (R01262, EC 2.3.2.2). Catalysed by gamma-glutamyltranspeptidase / glutathione hydrolase: ggt.
  R-S-Glutathione <=> R-S-Cysteinylglycine. R-S-Glutathione + H2O <=> R-S-Cysteinylglycine + L-Glutamate (R03916, EC 2.3.2.2). Catalysed by gamma-glutamyltranspeptidase / glutathione hydrolase: ggt.
  4-Hydroxy-2-oxoglutarate <=> Glyoxylate. 4-Hydroxy-2-oxoglutarate <=> Pyruvate + Glyoxylate (R00470, EC 4.1.3.42). Catalysed by 2-dehydro-3-deoxyphosphogluconate aldolase / (4S)-4-hydroxy-2-oxoglutarate aldolase: eda.
  ITP <=> IMP. ITP + H2O <=> IMP + Diphosphate (R00720, EC 3.6.1.66, 3.6.1.8). Catalysed by nucleoside triphosphate diphosphatase: mazG.
  ITP <=> IDP. ATP + IDP <=> ADP + ITP (R00722, EC 2.7.4.6). Catalysed by nucleoside-diphosphate kinase: ndk.
  Ethanol <=> Acetaldehyde. Ethanol + NADP+ <=> Acetaldehyde + NADPH + H+ (R00746, EC 1.1.1.2). Catalysed by alcohol dehydrogenase (NADP+): RBB75_01165.
  D-Ribose <=> D-Ribose 5-phosphate. ATP + D-Ribose <=> ADP + D-Ribose 5-phosphate (R01051, EC 2.7.1.15). Catalysed by ribokinase: rbsK (RBB75_11330).
  1,4-beta-D-Xylan <=> D-Xylose. D-Xylose + 1,4-beta-D-Xylan <=> 1,4-beta-D-Xylan + H2O (R01433, EC 3.2.1.37). Catalysed by xylan 1,4-beta-xylosidase: RBB75_14880.
  D-Xylose <=> D-Xylulose (R01432, EC 5.3.1.5). Catalysed by xylose isomerase: xylA.
  Pyridoxal <=> Pyridoxamine. Pyridoxamine + H2O + Oxygen <=> Pyridoxal + Ammonia + Hydrogen peroxide (R01710, EC 1.4.3.5). Catalysed by pyridoxamine 5'-phosphate oxidase: pdxH.
  Pyridoxal <=> Pyridoxine. Pyridoxine + Oxygen <=> Pyridoxal + Hydrogen peroxide (R01711, EC 1.4.3.5). Catalysed by pyridoxamine 5'-phosphate oxidase: pdxH.
  O-Acetyl-L-homoserine <=> L-Homoserine. Acetyl-CoA + L-Homoserine <=> CoA + O-Acetyl-L-homoserine (R01776, EC 2.3.1.31). Catalysed by homoserine O-acetyltransferase/O-succinyltransferase: RBB75_01710.
  Nicotinamide-beta-riboside <=> Nicotinamide. Nicotinamide-beta-riboside + Orthophosphate <=> Nicotinamide + alpha-D-Ribose 1-phosphate (R02294, EC 2.4.2.1). Catalysed by purine-nucleoside phosphorylase: RBB75_16360.
  Nicotinamide D-ribonucleotide <=> NAD+. NAD+ + H2O <=> AMP + Nicotinamide D-ribonucleotide (R00103, EC 3.6.1.9). Catalysed by nucleoside triphosphate diphosphatase: mazG.
  Nicotinamide D-ribonucleotide <=> NAD+. ATP + Nicotinamide D-ribonucleotide <=> Diphosphate + NAD+ (R00137, EC 2.7.7.18). Catalysed by nicotinate-nucleotide adenylyltransferase: nadD.
  L-Rhamnose <=> L-Rhamnulose (R02437, EC 5.3.1.14). Catalysed by L-rhamnose isomerase / sugar isomerase: RBB75_14840.
  Deoxycytidine <=> Deoxyuridine. Deoxycytidine + H2O <=> Deoxyuridine + Ammonia (R02485, EC 3.5.4.5). Catalysed by cytidine deaminase: cdd.
  Deoxyuridine <=> Uracil. Deoxyuridine + Orthophosphate <=> Uracil + 2-Deoxy-D-ribose 1-phosphate (R02484, EC 2.4.2.1). Catalysed by purine-nucleoside phosphorylase: RBB75_16360.
  beta-D-Fructose 6-phosphate <=> alpha-D-Glucose 6-phosphate. alpha-D-Glucose 6-phosphate <=> beta-D-Fructose 6-phosphate (R02740, EC 5.3.1.9). Catalysed by glucose-6-phosphate isomerase: pgi.
  2-Deoxy-D-ribose 5-phosphate <=> D-Glyceraldehyde 3-phosphate. 2-Deoxy-D-ribose 5-phosphate <=> D-Glyceraldehyde 3-phosphate + Acetaldehyde (R01066, EC 4.1.2.4). Catalysed by deoxyribose-phosphate aldolase: deoC (RBB75_18320).
  2-Deoxy-D-ribose 5-phosphate <=> Deoxyribose. 2-Deoxy-D-ribose 5-phosphate + ADP <=> Deoxyribose + ATP (R02750, EC 2.7.1.15). Catalysed by ribokinase: rbsK.
  3-Oxoacyl-[acyl-carrier protein] <=> (3R)-3-Hydroxyacyl-[acyl-carrier protein]. (3R)-3-Hydroxyacyl-[acyl-carrier protein] + NADP+ <=> 3-Oxoacyl-[acyl-carrier protein] + NADPH + H+ (R02767, EC 1.1.1.100). Catalysed by 3-oxoacyl-[acyl-carrier protein] reductase: RBB75_09200.
  (3R)-3-Hydroxyacyl-[acyl-carrier protein] <=> trans-2,3-Dehydroacyl-[acyl-carrier protein]. (3R)-3-Hydroxyacyl-[acyl-carrier protein] <=> trans-2,3-Dehydroacyl-[acyl-carrier protein] + H2O (R10208, EC 4.2.1.59). Catalysed by 3-hydroxyacyl-[acyl-carrier-protein] dehydratase: fabZ.
  UDP-N-acetylmuramoyl-L-alanine <=> UDP-N-acetylmuramoyl-L-alanyl-D-glutamate. ATP + UDP-N-acetylmuramoyl-L-alanine + D-Glutamate <=> ADP + Orthophosphate + UDP-N-acetylmuramoyl-L-alanyl-D-glutamate (R02783, EC 6.3.2.9). Catalysed by UDP-N-acetylmuramoylalanine--D-glutamate ligase: murD (RBB75_02025).
  UDP-N-acetylmuramoyl-L-alanyl-gamma-D-glutamyl-L-lysine <=> UDPMurNAc(oyl-L-Ala-D-gamma-Glu-L-Lys-D-Ala-D-Ala). ATP + UDP-N-acetylmuramoyl-L-alanyl-gamma-D-glutamyl-L-lysine + D-Alanyl-D-alanine <=> ADP + Orthophosphate + UDPMurNAc(oyl-L-Ala-D-gamma-Glu-L-Lys-D-Ala-D-Ala) (R04573, EC 6.3.2.10). Catalysed by UDP-N-acetylmuramoyl-tripeptide--D-alanyl-D-alanine ligase: murF.
  UDPMurNAc(oyl-L-Ala-D-gamma-Glu-L-Lys-D-Ala-D-Ala) <=> MurAc(oyl-L-Ala-D-gamma-Glu-L-Lys-D-Ala-D-Ala)-diphospho-undecaprenol. UDPMurNAc(oyl-L-Ala-D-gamma-Glu-L-Lys-D-Ala-D-Ala) + di-trans,poly-cis-Undecaprenyl phosphate <=> UMP + MurAc(oyl-L-Ala-D-gamma-Glu-L-Lys-D-Ala-D-Ala)-diphospho-undecaprenol (R05629, EC 2.7.8.13). Catalysed by phospho-N-acetylmuramoyl-pentapeptide-transferase: mraY.
  MurAc(oyl-L-Ala-D-gamma-Glu-L-Lys-D-Ala-D-Ala)-diphospho-undecaprenol <=> Undecaprenyl-diphospho-N-acetylmuramoyl-(N-acetylglucosamine)-L-alanyl-gamma-D-glutamyl-L-lysyl-D-alanyl-D-alanine. MurAc(oyl-L-Ala-D-gamma-Glu-L-Lys-D-Ala-D-Ala)-diphospho-undecaprenol + UDP-N-acetyl-alpha-D-glucosamine <=> Undecaprenyl-diphospho-N-acetylmuramoyl-(N-acetylglucosamine)-L-alanyl-gamma-D-glutamyl-L-lysyl-D-alanyl-D-alanine + UDP (R05662, EC 2.4.1.227). Catalysed by UDP-N-acetylglucosamine--N-acetylmuramyl-(pentapeptide) pyrophosphoryl-undecaprenol N-acetylglucosamine transferase: murG.
  UDP-N-acetylmuramoyl-L-alanine <=> UDP-N-acetylmuramate. ATP + UDP-N-acetylmuramate + L-Alanine <=> ADP + Orthophosphate + UDP-N-acetylmuramoyl-L-alanine (R03193, EC 6.3.2.8). Catalysed by UDP-N-acetylmuramate--alanine ligase: murC (RBB75_02005).
  Carbamate <=> Carbamoyl phosphate. ATP + Carbamate <=> ADP + Carbamoyl phosphate (R01395, EC 6.3.5.5). Catalysed by carbamoyl-phosphate synthase large subunit: carB; carbamoyl-phosphate synthase small subunit: carA.
  Glutaminyl-tRNA <=> L-Glutamyl-tRNA(Gln). Glutaminyl-tRNA + L-Glutamate + Orthophosphate + ADP <=> L-Glutamyl-tRNA(Gln) + L-Glutamine + ATP + H2O (R03905, EC 6.3.5.7). Catalysed by aspartyl-tRNA(Asn)/glutamyl-tRNA(Gln) amidotransferase subunit A: RBB75_13400; aspartyl-tRNA(Asn)/glutamyl-tRNA(Gln) amidotransferase subunit B: gatB (RBB75_05615); aspartyl-tRNA(Asn)/glutamyl-tRNA(Gln) amidotransferase subunit C: gatC (RBB75_05100).
  Selenohomocysteine <=> L-Selenomethionine. Selenohomocysteine + 5-Methyltetrahydropteroyltri-L-glutamate <=> L-Selenomethionine + Tetrahydropteroyltri-L-glutamate (R09365, EC 2.1.1.13). Catalysed by 5-methyltetrahydrofolate--homocysteine methyltransferase: metH.
  L-Selenomethionine <=> Selenomethionyl-tRNA(Met). ATP + L-Selenomethionine + tRNA(Met) <=> AMP + Diphosphate + Selenomethionyl-tRNA(Met) (R04773, EC 6.1.1.10). Catalysed by methionyl-tRNA synthetase: metG (RBB75_02755).
  D-Urobilinogen <=> Bilirubin beta-diglucuronide. Bilirubin beta-diglucuronide + 2 H2O + 3 Reduced acceptor <=> D-Urobilinogen + 2 D-Glucuronate + 3 Acceptor (R04979, EC 3.2.1.31). Catalysed by beta-glucuronidase: RBB75_09025.
  Chloroacetic acid <=> Glycolate. Chloroacetic acid + H2O <=> Glycolate + Hydrochloric acid (R05287, EC 3.8.1.2). Catalysed by 2-haloacid dehalogenase: RBB75_11470.
  L-Allothreonine <=> Glycine. L-Allothreonine <=> Glycine + Acetaldehyde (R06171, EC 4.1.2.48). Catalysed by threonine aldolase: RBB75_16840.
  Linamarin <=> Acetone cyanohydrin. Linamarin + H2O <=> Acetone cyanohydrin + beta-D-Glucose (R10040, EC 3.2.1.21). Catalysed by beta-glucosidase: RBB75_00915, RBB75_04550; beta-glucosidase: RBB75_00815, RBB75_04400.
  (S)-2-Aminobutanoate <=> 2-Oxobutanoate. (S)-2-Aminobutanoate + 2-Oxoglutarate <=> 2-Oxobutanoate + L-Glutamate (R10991, EC 2.6.1.42). Catalysed by branched-chain amino acid aminotransferase: RBB75_03685.
  Isomaltose <=> D-Glucose. Isomaltose + H2O <=> alpha-D-Glucose + D-Glucose (R01718, EC 3.2.1.10). Catalysed by oligo-1,6-glucosidase: RBB75_03375.
  Acyl-[acyl-carrier protein] <=> Acyl phosphate. Acyl-[acyl-carrier protein] + Orthophosphate <=> Acyl phosphate + Acyl-carrier protein (R12240, EC 2.3.1.274). Catalysed by phosphate acyltransferase: plsX (RBB75_06620).
  Daidzin <=> Daidzein. Daidzin + H2O <=> Daidzein + beta-D-Glucose (R13051, EC 3.2.1.21). Catalysed by beta-glucosidase: RBB75_00915, RBB75_04550; beta-glucosidase: RBB75_00815, RBB75_04400.
  Acyl-[acyl-carrier protein] + Malonyl-[acyl-carrier protein] <=> 3-Oxoacyl-[acyl-carrier protein] + CO2 + Acyl-carrier protein (R02768, EC 2.3.1.179). Catalysed by 3-oxoacyl-[acyl-carrier-protein] synthase II: fabF.

Other genes on the map:
  RBB75_02405: cytochrome b N-terminal domain-containing protein [K00412]
  atpB (RBB75_15550): F-type H+-transporting ATPase subunit a [K02108]
  atpA (RBB75_02130): F-type H+/Na+-transporting ATPase subunit alpha [K02111; EC 7.1.2.2, 7.2.2.1]
  atpD (RBB75_02120): F-type H+/Na+-transporting ATPase subunit beta [K02112; EC 7.1.2.2, 7.2.2.1]
  atpH (RBB75_02135): F-type H+-transporting ATPase subunit delta [K02113]
  atpC (RBB75_02115): F-type H+-transporting ATPase subunit epsilon [K02114]
  ctaD (RBB75_02380): cytochrome c oxidase subunit I [K02274; EC 7.1.1.9]
  RBB75_18090: cbb3-type cytochrome c oxidase subunit I [K02274; EC 7.1.1.9]
  RBB75_13040: PBP1A family penicillin-binding protein [K05366; EC 2.4.99.28, 3.4.16.4]
  mrdA (RBB75_12795): penicillin-binding protein 2 [K05515; EC 3.4.16.4]
  crtI (RBB75_19245): diapolycopene oxygenase [K10210; EC 1.14.99.44]

Modules complete in this genome:
  Valine/isoleucine biosynthesis, pyruvate => valine / 2-oxobutanoate => isoleucine (M00019)
  Cysteine biosynthesis, serine => cysteine (M00021)
  Ornithine biosynthesis, glutamate => ornithine (M00028)
  Pyrimidine degradation, uracil => beta-alanine, thymine => 3-aminoisobutanoate (M00046)
  De novo purine biosynthesis, PRPP + glutamine => IMP (M00048)
  Adenine ribonucleotide biosynthesis, IMP => ADP,ATP (M00049)
  Guanine ribonucleotide biosynthesis, IMP => GDP,GTP (M00050)
  CMP-KDO biosynthesis, ribulose-5P => CMP-KDO (M00063)
  ADP-LDmanHep biosynthesis, sedoheptulose-7P => ADP-LDmanHep (M00064)
  Histidine degradation, histidine => N-formiminoglutamate => glutamate (M00045)
  NADH:quinone oxidoreductase, prokaryotes (M00144)
  Citrate cycle, first carbon oxidation, oxaloacetate => 2-oxoglutarate (M00010)
  Glycolysis, core module involving three-carbon compounds (M00002)
  Pentose phosphate pathway, oxidative phase, glucose-6P => ribulose-5P (M00006)
  Pentose phosphate pathway, non-oxidative phase, fructose-6P => ribose-5P (M00007)
  Coenzyme A biosynthesis, pantothenate => CoA (M00120)
  Cobalamin biosynthesis, cobyrinate a,c-diamide => cobalamin (M00122)
  Cytochrome c oxidase, prokaryotes (M00155)
  UDP-Glc biosynthesis, Glc => UDP-Glc (M00549)
  Galactose degradation, Leloir pathway, galactose => alpha-D-glucose-1P (M00632)
  UDP-Gal biosynthesis, Gal => UDP-Gal (M00554)
  Trehalose biosynthesis, D-glucose-1P => trehalose (M00565)
  Isoleucine biosynthesis, threonine => 2-oxobutanoate => isoleucine (M00570)
  F-type ATPase, prokaryotes and chloroplasts (M00157)
  Leucine biosynthesis, 2-oxoisovalerate => 2-oxoisocaproate (M00432)
  Fatty acid biosynthesis, elongation (M00083)
  CAM (Crassulacean acid metabolism), dark (M00168)
  Phosphatidylethanolamine (PE) biosynthesis, PA => PS => PE (M00093)
  Arginine biosynthesis, ornithine => arginine (M00844)
  Siroheme biosynthesis, glutamyl-tRNA => siroheme (M00846)
  dTDP-L-Rha biosynthesis, Glc-1P => dTDP-L-Rha (M00793)
  Glycogen biosynthesis, glucose-1P => glycogen/starch (M00854)
  Lipoic acid biosynthesis, plants and bacteria, octanoyl-ACP => dihydrolipoyl-E2/H (M00881)
  UDP-GlcNAc biosynthesis, prokaryotes, Fru-6P => UDP-GlcNAc (M00909)
  Pyridoxal phosphate biosynthesis, R5P + glyceraldehyde-3P + glutamine => pyridoxal-P (M00916)
  UDP-MurNAc biosynthesis, Fru-6P => UDP-MurNAc (M00995)
  PreQ1 biosynthesis, GTP => 7-Aminomethyl-7-deazaguanine (M00988)
  Ornithine-ammonia cycle (M00978)
